Carbon metabolism - Rickettsia massiliae MTU5
KEGG pathway rms01200
Organism: Rickettsia massiliae MTU5 (Prokaryotes > Bacteria > Alphaproteobacteria > Rickettsia)
Derived from the reference map by orthology, which does not show that the pathway is active here.
Class: Pathway map

[Citrate cycle (TCA cycle, Krebs cycle) (module M00009, complete in this genome)]
(1) Acetyl-CoA + Oxaloacetate <=> Citrate. Citrate + CoA <=> Acetyl-CoA + H2O + Oxaloacetate (R00351, EC 2.3.3.1). Catalysed by citrate synthase: gltA (RMA_1330).
(2) Citrate => Isocitrate. Citrate <=> cis-Aconitate + H2O (R01325, EC 4.2.1.3). Catalysed by aconitate hydratase A / 2-methylisocitrate dehydratase: acnA (RMA_1250). Then: Isocitrate <=> cis-Aconitate + H2O (R01900, EC 4.2.1.3). Catalysed by aconitate hydratase A / 2-methylisocitrate dehydratase: acnA. Alternatively: Citrate <=> Isocitrate (R01324, EC 4.2.1.3). Catalysed by aconitate hydratase A / 2-methylisocitrate dehydratase: acnA.
(3) Isocitrate => 2-Oxoglutarate. Isocitrate + NADP+ <=> Oxalosuccinate + NADPH + H+ (R01899, EC 1.1.1.42). Catalysed by isocitrate dehydrogenase: icd (RMA_0358). Then: Oxalosuccinate <=> 2-Oxoglutarate + CO2 (R00268, EC 1.1.1.42). Catalysed by isocitrate dehydrogenase: icd. Alternatively: Isocitrate + NADP+ <=> 2-Oxoglutarate + CO2 + NADPH + H+ (R00267, EC 1.1.1.42). Catalysed by isocitrate dehydrogenase: icd.
(4) 2-Oxoglutarate + Enzyme N6-(lipoyl)lysine => [Dihydrolipoyllysine-residue succinyltransferase] S-succinyldihydrolipoyllysine. 2-Oxoglutarate + Thiamin diphosphate <=> 3-Carboxy-1-hydroxypropyl-ThPP + CO2 (R00621, EC 1.2.4.2). Catalysed by 2-oxoglutarate dehydrogenase E1 component: sucA (RMA_0239). Then: 3-Carboxy-1-hydroxypropyl-ThPP + Enzyme N6-(lipoyl)lysine <=> [Dihydrolipoyllysine-residue succinyltransferase] S-succinyldihydrolipoyllysine + Thiamin diphosphate (R03316, EC 1.2.4.2). Catalysed by 2-oxoglutarate dehydrogenase E1 component: sucA. Alternatively: 2-Oxoglutarate + Enzyme N6-(lipoyl)lysine <=> [Dihydrolipoyllysine-residue succinyltransferase] S-succinyldihydrolipoyllysine + CO2 (R01700, EC 1.2.4.2). Catalysed by 2-oxoglutarate dehydrogenase E1 component: sucA.
(5) [Dihydrolipoyllysine-residue succinyltransferase] S-succinyldihydrolipoyllysine => Succinyl-CoA + Enzyme N6-(dihydrolipoyl)lysine. Succinyl-CoA + Enzyme N6-(dihydrolipoyl)lysine <=> CoA + [Dihydrolipoyllysine-residue succinyltransferase] S-succinyldihydrolipoyllysine (R02570, EC 2.3.1.61). Catalysed by 2-oxoglutarate dehydrogenase E2 component (dihydrolipoamide succinyltransferase): sucB (RMA_0238).
(6) Enzyme N6-(dihydrolipoyl)lysine => Enzyme N6-(lipoyl)lysine. Enzyme N6-(dihydrolipoyl)lysine + NAD+ <=> Enzyme N6-(lipoyl)lysine + NADH + H+ (R07618, EC 1.8.1.4). Catalysed by dihydrolipoyl dehydrogenase: lpdA2 (RMA_0786), lpdA1 (RMA_1256).
(7) Succinyl-CoA <=> Succinate. ATP + Succinate + CoA <=> ADP + Orthophosphate + Succinyl-CoA (R00405, EC 6.2.1.5). Catalysed by succinyl-CoA synthetase alpha subunit: sucD (RMA_0613); succinyl-CoA synthetase beta subunit: sucC (RMA_0614).
(8) Succinate <=> Fumarate. Quinone + Succinate <=> Hydroquinone + Fumarate (R02164, EC 1.3.5.1). Catalysed by succinate dehydrogenase flavoprotein subunit: sdhA (RMA_0178); succinate dehydrogenase iron-sulfur subunit: sdhB (RMA_0075); succinate dehydrogenase cytochrome b subunit: sdhC (RMA_0176); succinate dehydrogenase membrane anchor subunit: sdhD (RMA_0177).
(9) Fumarate <=> (S)-Malate. (S)-Malate <=> Fumarate + H2O (R01082, EC 4.2.1.2). Catalysed by fumarate hydratase, class II: fumC (RMA_1045).
(10) (S)-Malate <=> Oxaloacetate. (S)-Malate + NAD+ <=> Oxaloacetate + NADH + H+ (R00342, EC 1.1.1.37). Catalysed by malate dehydrogenase: mdh (RMA_0536).

[CAM (Crassulacean acid metabolism), light (module M00169, complete in this genome)]
(1) (S)-Malate <=> Pyruvate + CO2. (S)-Malate + NADP+ <=> Pyruvate + CO2 + NADPH + H+ (R00216, EC 1.1.1.40). Catalysed by malate dehydrogenase (oxaloacetate-decarboxylating)(NADP+): tme (RMA_0527).
(2) Pyruvate => Phosphoenolpyruvate. ATP + Pyruvate + Orthophosphate <=> AMP + Phosphoenolpyruvate + Diphosphate (R00206, EC 2.7.9.1). Catalysed by pyruvate, orthophosphate dikinase: ppdK (RMA_0683).

[Further reactions]
Propanoyl-CoA => (S)-Methylmalonyl-CoA. ATP + Propanoyl-CoA + HCO3- <=> ADP + Orthophosphate + (S)-Methylmalonyl-CoA (R01859, EC 6.4.1.3). Catalysed by propionyl-CoA carboxylase alpha subunit: accC (RMA_0985); propionyl-CoA carboxylase beta subunit: pccB (RMA_0986).
D-Ribose 5-phosphate <=> D-Ribulose 5-phosphate (R01056, EC 5.3.1.6). Catalysed by ribose 5-phosphate isomerase B: lacA (RMA_0411).
Glycine => L-Serine. 5,10-Methylenetetrahydrofolate + Glycine + H2O <=> Tetrahydrofolate + L-Serine (R00945, EC 2.1.2.1). Catalysed by glycine hydroxymethyltransferase: glyA (RMA_1172).
Glycine => Ammonia. Glycine + Tetrahydrofolate + NAD+ <=> 5,10-Methylenetetrahydrofolate + Ammonia + CO2 + NADH + H+ (R01221, EC 1.4.1.27). Catalysed by dihydrolipoyl dehydrogenase: lpdA2, lpdA1.
10-Formyltetrahydrofolate => 5,10-Methenyltetrahydrofolate. 5,10-Methenyltetrahydrofolate + H2O <=> 10-Formyltetrahydrofolate + H+ (R01655, EC 3.5.4.9). Catalysed by methylenetetrahydrofolate dehydrogenase (NADP+) / methenyltetrahydrofolate cyclohydrolase: folD (RMA_0646).
5,10-Methenyltetrahydrofolate => 5,10-Methylenetetrahydrofolate. 5,10-Methylenetetrahydrofolate + NADP+ <=> 5,10-Methenyltetrahydrofolate + NADPH (R01220, EC 1.5.1.5). Catalysed by methylenetetrahydrofolate dehydrogenase (NADP+) / methenyltetrahydrofolate cyclohydrolase: folD.
Dihydrolipoylprotein => Lipoylprotein. Dihydrolipoylprotein + NAD+ <=> Lipoylprotein + NADH + H+ (R03815, EC 1.8.1.4). Catalysed by dihydrolipoyl dehydrogenase: lpdA2, lpdA1.
D-Ribose 5-phosphate <=> 5-Phospho-alpha-D-ribose 1-diphosphate. ATP + D-Ribose 5-phosphate <=> AMP + 5-Phospho-alpha-D-ribose 1-diphosphate (R01049, EC 2.7.6.1). Catalysed by ribose-phosphate pyrophosphokinase: prs (RMA_0133).
(Z)-But-2-ene-1,2,3-tricarboxylate <=> (2S,3R)-3-Hydroxybutane-1,2,3-tricarboxylate. (2S,3R)-3-Hydroxybutane-1,2,3-tricarboxylate <=> (Z)-But-2-ene-1,2,3-tricarboxylate + H2O (R04425, EC 4.2.1.99). Catalysed by aconitate hydratase A / 2-methylisocitrate dehydratase: acnA.
Pyruvate => Acetyl-CoA. Pyruvate + CoA + NAD+ <=> Acetyl-CoA + CO2 + NADH + H+ (R00209, EC 1.2.1.104). Catalysed by pyruvate dehydrogenase E1 component subunit alpha: pdhA (RMA_0354); pyruvate dehydrogenase E1 component subunit beta: pdhB (RMA_0355); dihydrolipoyl dehydrogenase: lpdA2, lpdA1; pyruvate dehydrogenase E2 component (dihydrolipoyllysine-residue acetyltransferase): pdhC (RMA_0702).
2-Oxoglutarate => Succinyl-CoA. 2-Oxoglutarate + CoA + NAD+ <=> Succinyl-CoA + CO2 + NADH + H+ (R08549, EC 1.2.1.105). Catalysed by 2-oxoglutarate dehydrogenase E1 component: sucA; dihydrolipoyl dehydrogenase: lpdA2, lpdA1; 2-oxoglutarate dehydrogenase E2 component (dihydrolipoamide succinyltransferase): sucB.

[Modules complete in this genome]
Citrate cycle, first carbon oxidation, oxaloacetate => 2-oxoglutarate (M00010)
Citrate cycle, second carbon oxidation, 2-oxoglutarate => oxaloacetate (M00011)
PRPP biosynthesis, ribose-5P => PRPP (M00005)
Citrate cycle (TCA cycle, Krebs cycle) (M00009)
Pyruvate oxidation, pyruvate => acetyl-CoA (M00307)
CAM (Crassulacean acid metabolism), light (M00169)
